# Microbial metabolism in diverse environments - Pseudomonas vesperimontis
KEGG pathway pvq01120
Organism: Pseudomonas vesperimontis (Prokaryotes > Bacteria > other Gammaproteobacteria > Pseudomonas)
The steps and any description are KEGG's general ones. This genome's genes are matched to them by orthology.
Only part of this genome's gene assignments is listed here.
Class: Pathway map

Assimilatory nitrate reduction, nitrate => ammonia (module M00531, complete in this genome):
(1) Nitrate <=> Nitrite. Reaction R00791 or R00794 or R00796 or R00798.
(2) Nitrite <=> Ammonia. Ammonia + 3 NAD+ + 2 H2O <=> Nitrite + 3 NADH + 3 H+ (R00787, EC 1.7.1.4). Catalysed by nitrite reductase [NAD(P)H] large subunit: nirB (WOB24_09905). Alternatively: Ammonia + 3 NADP+ + 2 H2O <=> Nitrite + 3 NADPH + 3 H+ (R00789, EC 1.7.1.4). Catalysed by nitrite reductase [NAD(P)H] large subunit: nirB.

Further reactions:
* Acetyl-CoA <=> Malonyl-CoA. ATP + Acetyl-CoA + HCO3- <=> ADP + Orthophosphate + Malonyl-CoA (R00742, EC 6.4.1.2). Catalysed by acetyl-CoA carboxylase, biotin carboxylase subunit: accC (WOB24_15355); acetyl-CoA carboxylase carboxyl transferase subunit beta: accD (WOB24_06630).
* 3-Hydroxypropionyl-CoA <=> Propenoyl-CoA. 3-Hydroxypropionyl-CoA <=> Propenoyl-CoA + H2O (R03045, EC 4.2.1.17). Catalysed by 3-hydroxyacyl-CoA dehydrogenase / enoyl-CoA hydratase / 3-hydroxybutyryl-CoA epimerase / enoyl-CoA isomerase: fadB (WOB24_06910).
* Crotonoyl-CoA <=> (S)-3-Hydroxybutanoyl-CoA. (S)-3-Hydroxybutanoyl-CoA <=> Crotonoyl-CoA + H2O (R03026, EC 4.2.1.17). Catalysed by 3-hydroxyacyl-CoA dehydrogenase / enoyl-CoA hydratase / 3-hydroxybutyryl-CoA epimerase / enoyl-CoA isomerase: fadB.
* (S)-3-Hydroxybutanoyl-CoA <=> Acetoacetyl-CoA. (S)-3-Hydroxybutanoyl-CoA + NAD+ <=> Acetoacetyl-CoA + NADH + H+ (R01975, EC 1.1.1.35). Catalysed by 3-hydroxyacyl-CoA dehydrogenase / enoyl-CoA hydratase / 3-hydroxybutyryl-CoA epimerase / enoyl-CoA isomerase: fadB.
* Phosphoenolpyruvate <=> Oxaloacetate. Orthophosphate + Oxaloacetate <=> H2O + Phosphoenolpyruvate + CO2 (R00345, EC 4.1.1.31). Catalysed by phosphoenolpyruvate carboxylase: ppc (WOB24_13190).
* Succinate <=> Succinyl-CoA. ATP + Succinate + CoA <=> ADP + Orthophosphate + Succinyl-CoA (R00405, EC 6.2.1.5). Catalysed by succinyl-CoA synthetase alpha subunit: sucD (WOB24_08370); succinyl-CoA synthetase beta subunit: sucC (WOB24_08365).
* Isocitrate <=> cis-Aconitate. Isocitrate <=> cis-Aconitate + H2O (R01900, EC 4.2.1.3). Catalysed by aconitate hydratase 2 / 2-methylisocitrate dehydratase: acnB (WOB24_09850).
* cis-Aconitate <=> Citrate. Citrate <=> cis-Aconitate + H2O (R01325, EC 4.2.1.3). Catalysed by aconitate hydratase 2 / 2-methylisocitrate dehydratase: acnB.
* Oxaloacetate + Acetyl-CoA <=> Citrate. Citrate + CoA <=> Acetyl-CoA + H2O + Oxaloacetate (R00351, EC 2.3.3.5). Catalysed by 2-methylcitrate synthase: prpC (WOB24_09980).
* 2-Oxoglutarate <=> L-Glutamate. L-Glutamate + NADP+ + H2O <=> 2-Oxoglutarate + Ammonia + NADPH + H+ (R00248, EC 1.4.1.13, 1.4.1.4). Catalysed by glutamate dehydrogenase (NADP+): gdhA (WOB24_05870); glutamate synthase (NADPH) large chain: gltB (WOB24_16045).
* D-Ribose 5-phosphate <=> D-Ribulose 5-phosphate (R01056, EC 5.3.1.6). Catalysed by ribose 5-phosphate isomerase A: rpiA (WOB24_16640).
* 5-Carboxy-2-pentenoyl-CoA <=> (3S)-3-Hydroxyadipyl-CoA. 5-Carboxy-2-pentenoyl-CoA + H2O <=> (3S)-3-Hydroxyadipyl-CoA (R06942, EC 4.2.1.17). Catalysed by 3-hydroxyacyl-CoA dehydrogenase / enoyl-CoA hydratase / 3-hydroxybutyryl-CoA epimerase / enoyl-CoA isomerase: fadB.
* (3S)-3-Hydroxyadipyl-CoA <=> 3-Oxoadipyl-CoA. (3S)-3-Hydroxyadipyl-CoA + NAD+ <=> 3-Oxoadipyl-CoA + NADH + H+ (R06941, EC 1.1.1.35). Catalysed by 3-hydroxyacyl-CoA dehydrogenase / enoyl-CoA hydratase / 3-hydroxybutyryl-CoA epimerase / enoyl-CoA isomerase: fadB.
* Acetyl phosphate <=> Acetyl-CoA. Acetyl-CoA + Orthophosphate <=> CoA + Acetyl phosphate (R00230, EC 2.3.1.8). Catalysed by phosphate acetyltransferase: pta (WOB24_14060).
* Acetate <=> Acetyl-CoA. ATP + Acetate + CoA <=> AMP + Diphosphate + Acetyl-CoA (R00235, EC 6.2.1.1). Catalysed by acetyl-CoA synthetase: acs (WOB24_08250).
* 10-Formyltetrahydrofolate <=> 5,10-Methenyltetrahydrofolate. 5,10-Methenyltetrahydrofolate + H2O <=> 10-Formyltetrahydrofolate + H+ (R01655, EC 3.5.4.9). Catalysed by methylenetetrahydrofolate dehydrogenase (NADP+) / methenyltetrahydrofolate cyclohydrolase: folD (WOB24_08405).
* 5,10-Methenyltetrahydrofolate <=> 5,10-Methylenetetrahydrofolate. 5,10-Methylenetetrahydrofolate + NADP+ <=> 5,10-Methenyltetrahydrofolate + NADPH (R01220, EC 1.5.1.5). Catalysed by methylenetetrahydrofolate dehydrogenase (NADP+) / methenyltetrahydrofolate cyclohydrolase: folD.
* 4-Phospho-L-aspartate <=> L-Aspartate 4-semialdehyde. L-Aspartate 4-semialdehyde + Orthophosphate + NADP+ <=> 4-Phospho-L-aspartate + NADPH + H+ (R02291, EC 1.2.1.11). Catalysed by aspartate-semialdehyde dehydrogenase: asd (WOB24_06605).
* Sulfate <=> Adenylyl sulfate. ATP + Sulfate <=> Diphosphate + Adenylyl sulfate (R00529, EC 2.7.7.4). Catalysed by sulfate adenylyltransferase subunit 2: cysD (WOB24_14490).
* 2-Methylcitrate <=> 2-Methyl-trans-aconitate. 2-Methylcitrate <=> 2-Methyl-trans-aconitate + H2O (R11263, EC 4.2.1.117). Catalysed by 2-methylcitrate dehydratase (2-methyl-trans-aconitate forming): acnD (WOB24_09975).
* 2-Methyl-trans-aconitate <=> (Z)-But-2-ene-1,2,3-tricarboxylate (R11264, EC 5.3.3.-). Catalysed by 2-methylaconitate isomerase: prpF (WOB24_09970).
* (Z)-But-2-ene-1,2,3-tricarboxylate <=> (2S,3R)-3-Hydroxybutane-1,2,3-tricarboxylate. (2S,3R)-3-Hydroxybutane-1,2,3-tricarboxylate <=> (Z)-But-2-ene-1,2,3-tricarboxylate + H2O (R04425, EC 4.2.1.99). Catalysed by aconitate hydratase 2 / 2-methylisocitrate dehydratase: acnB.
* Glycolate <=> Glyoxylate. Glycolate + Oxygen <=> Glyoxylate + Hydrogen peroxide (R00475, EC 1.1.3.15). Catalysed by glycolate dehydrogenase FAD-linked subunit: glcD (WOB24_00345).
* Glycolate <=> Glyoxylate. Glycolate + Acceptor <=> Glyoxylate + Reduced acceptor (R00476, EC 1.1.99.14). Catalysed by glycolate dehydrogenase FAD-linked subunit: glcD.
* (S)-Malate <=> Glyoxylate. (S)-Malate + CoA <=> Acetyl-CoA + H2O + Glyoxylate (R00472, EC 2.3.3.9). Catalysed by malate synthase: WOB24_01970.
* Pyruvate <=> Phosphoenolpyruvate. ATP + Pyruvate <=> ADP + Phosphoenolpyruvate (R00200, EC 2.7.1.40). Catalysed by pyruvate kinase: pyk (WOB24_04425).
* Pyruvate <=> Acetyl-CoA. Pyruvate + CoA + NAD+ <=> Acetyl-CoA + CO2 + NADH + H+ (R00209, EC 1.2.1.104). Catalysed by pyruvate dehydrogenase E1 component: aceE (WOB24_15935); dihydrolipoyl dehydrogenase: lpdA (WOB24_08360).
* L-Glutamate <=> L-Glutamine. 2 L-Glutamate + NADP+ <=> L-Glutamine + 2-Oxoglutarate + NADPH + H+ (R00114, EC 1.4.1.13). Catalysed by glutamate synthase (NADPH) large chain: gltB.
* 2-Oxoglutarate <=> Succinyl-CoA. 2-Oxoglutarate + CoA + NAD+ <=> Succinyl-CoA + CO2 + NADH + H+ (R08549, EC 1.2.1.105). Catalysed by dihydrolipoyl dehydrogenase: lpdA; 2-oxoglutarate dehydrogenase E2 component (dihydrolipoamide succinyltransferase): odhB (WOB24_08355).
* L-Glutamate <=> L-Glutamyl-tRNA(Glu). tRNA(Glu) + L-Glutamate + ATP <=> L-Glutamyl-tRNA(Glu) + Diphosphate + AMP (R05578, EC 6.1.1.17). Catalysed by glutamyl-tRNA synthetase: gltX (WOB24_06525).
* L-Glutamyl-tRNA(Glu) <=> (S)-4-Amino-5-oxopentanoate. L-Glutamyl-tRNA(Glu) + NADPH + H+ <=> (S)-4-Amino-5-oxopentanoate + tRNA(Glu) + NADP+ (R04109, EC 1.2.1.70). Catalysed by glutamyl-tRNA reductase: hemA (WOB24_05080).
* 5-Aminolevulinate <=> Porphobilinogen. 2 5-Aminolevulinate <=> Porphobilinogen + 2 H2O (R00036, EC 4.2.1.24). Catalysed by porphobilinogen synthase: hemB (WOB24_01085).
* Porphobilinogen <=> Hydroxymethylbilane. 4 Porphobilinogen + H2O <=> Hydroxymethylbilane + 4 Ammonia (R00084, EC 2.5.1.61). Catalysed by hydroxymethylbilane synthase: hemC (WOB24_00995).
* L-Serine <=> O-Acetyl-L-serine. L-Serine + Acetyl-CoA <=> O-Acetyl-L-serine + CoA (R00586, EC 2.3.1.30). Catalysed by serine O-acetyltransferase: cysE (WOB24_13525).
* 4-Maleylacetoacetate <=> 4-Fumarylacetoacetate (R03181, EC 5.2.1.2). Catalysed by maleylacetoacetate isomerase: maiA (WOB24_08155).
* 4-Hydroxybenzoate <=> Phenol. 4-Hydroxybenzoate <=> Phenol + CO2 (R01238, EC 4.1.1.61). Catalysed by flavin prenyltransferase: ubiX (WOB24_03115).
* 4-Hydroxybenzoate <=> 4-Hydroxybenzoyl-CoA. 4-Hydroxybenzoyl-CoA + H2O <=> 4-Hydroxybenzoate + CoA (R01301, EC 3.1.2.23). Catalysed by 4-hydroxybenzoyl-CoA thioesterase: ybgC (WOB24_07660).
* 3-Hydroxypimeloyl-CoA <=> 3-Oxopimeloyl-CoA. 3-Hydroxypimeloyl-CoA + NAD+ <=> 3-Oxopimeloyl-CoA + NADH + H+ (R05305, EC 1.1.1.35). Catalysed by 3-hydroxyacyl-CoA dehydrogenase / enoyl-CoA hydratase / 3-hydroxybutyryl-CoA epimerase / enoyl-CoA isomerase: fadB.
* Urea <=> HCO3- + Ammonia. Urea + 2 H2O <=> HCO3- + 2 Ammonia (R13420, EC 3.5.1.5). Catalysed by urease subunit alpha: ureC (WOB24_15455).
* O-Phospho-L-serine <=> L-Serine. O-Phospho-L-serine + H2O <=> L-Serine + Orthophosphate (R00582, EC 3.1.3.3). Catalysed by phosphoserine phosphatase: serB (WOB24_15705); phosphoserine / homoserine phosphotransferase: thrH (WOB24_10190).
* L-Homoserine <=> O-Phospho-L-homoserine. ATP + L-Homoserine <=> ADP + O-Phospho-L-homoserine (R01771, EC 2.7.1.39). Catalysed by phosphoserine / homoserine phosphotransferase: thrH.
* L-Threonine <=> Glycine. L-Threonine <=> Glycine + Acetaldehyde (R00751, EC 4.1.2.48). Catalysed by threonine aldolase: ltaE (WOB24_05715).
* LL-2,6-Diaminoheptanedioate <=> meso-2,6-Diaminoheptanedioate (R02735, EC 5.1.1.7). Catalysed by diaminopimelate epimerase: dapF (WOB24_00920).
* Geranoyl-CoA <=> 3-(4-Methylpent-3-en-1-yl)pent-2-enedioyl-CoA. ATP + Geranoyl-CoA + HCO3- <=> ADP + Orthophosphate + 3-(4-Methylpent-3-en-1-yl)pent-2-enedioyl-CoA (R03494, EC 6.4.1.5). Catalysed by geranyl-CoA carboxylase beta subunit: atuC (WOB24_07290).
* (2E)-5-Methylhexa-2,4-dienoyl-CoA <=> 3-Hydroxy-5-methylhex-4-enoyl-CoA. (2E)-5-Methylhexa-2,4-dienoyl-CoA + H2O <=> 3-Hydroxy-5-methylhex-4-enoyl-CoA (R08093, EC 4.2.1.17). Catalysed by 3-hydroxyacyl-CoA dehydrogenase / enoyl-CoA hydratase / 3-hydroxybutyryl-CoA epimerase / enoyl-CoA isomerase: fadB.
* 3-Hydroxy-5-methylhex-4-enoyl-CoA <=> 5-Methyl-3-oxo-4-hexenoyl-CoA. 3-Hydroxy-5-methylhex-4-enoyl-CoA + NAD+ <=> 5-Methyl-3-oxo-4-hexenoyl-CoA + NADH + H+ (R08094, EC 1.1.1.35). Catalysed by 3-hydroxyacyl-CoA dehydrogenase / enoyl-CoA hydratase / 3-hydroxybutyryl-CoA epimerase / enoyl-CoA isomerase: fadB.
* O-Phospho-L-serine <=> 3-Phosphonooxypyruvate. O-Phospho-L-serine + 2-Oxoglutarate <=> 3-Phosphonooxypyruvate + L-Glutamate (R04173, EC 2.6.1.52). Catalysed by phosphoserine aminotransferase: serC (WOB24_11940).
* 2,3,4,5-Tetrahydrodipicolinate <=> (2S,4S)-4-Hydroxy-2,3,4,5-tetrahydrodipicolinate. 2,3,4,5-Tetrahydrodipicolinate + NAD+ + H2O <=> (2S,4S)-4-Hydroxy-2,3,4,5-tetrahydrodipicolinate + NADH + H+ (R04198, EC 1.17.1.8). Catalysed by 4-hydroxy-tetrahydrodipicolinate reductase: dapB (WOB24_04560).
* 2,3,4,5-Tetrahydrodipicolinate <=> (2S,4S)-4-Hydroxy-2,3,4,5-tetrahydrodipicolinate. 2,3,4,5-Tetrahydrodipicolinate + NADP+ + H2O <=> (2S,4S)-4-Hydroxy-2,3,4,5-tetrahydrodipicolinate + NADPH + H+ (R04199, EC 1.17.1.8). Catalysed by 4-hydroxy-tetrahydrodipicolinate reductase: dapB.
* 2,3,4,5-Tetrahydrodipicolinate <=> N-Succinyl-2-L-amino-6-oxoheptanedioate. Succinyl-CoA + 2,3,4,5-Tetrahydrodipicolinate + H2O <=> CoA + N-Succinyl-2-L-amino-6-oxoheptanedioate (R04365, EC 2.3.1.117). Catalysed by 2,3,4,5-tetrahydropyridine-2,6-dicarboxylate N-succinyltransferase: dapD (WOB24_12770).

Other genes on the map:
* prpB (WOB24_09985): methylisocitrate lyase [K03417; EC 4.1.3.30]
* fdx (WOB24_13490): ferredoxin, 2Fe-2S [K04755]

Modules complete in this genome:
* Pentose phosphate pathway, non-oxidative phase, fructose-6P => ribose-5P (M00007)
* Assimilatory nitrate reduction, nitrate => ammonia (M00531)
